ammonia assimilation cycle II in [Clostridium] innocuum
Subsystem of Clostridium_innocuum_HFG2 (aitorres2/Analysis-of-Metabolic-Interactions-in-a-Synthetic-Consortium-Including-Butyrogenic-Gut-Microbes), a genome-scale metabolic model of [Clostridium] innocuum. It holds 3 reactions and 2 genes.

1. L-Glutamate:ammonia ligase (ADP-forming), EC 6.3.1.2
   NH3 + ATP + L-Glutamate -> Phosphate + H+ + ADP + L-Glutamine  (cytosol)
   Genes: contig_3_165711_164452 or contig_58_85261_84059

2. glutamine synthetase, putative, EC 6.3.1.2
   NH3 + ATP + Undecaprenyl-diphospho-N-acetylmuramoyl-(N-acetylglucosamine)-L-alanyl-D-glutamyl-L-lysyl-D-alanyl-D-alanine -> Phosphate + H+ + ADP + Undecaprenyl-diphospho-N-acetylmuramoyl-(N-acetylglucosamine)-L-alanyl-D-glutaminyl-L-lysyl-D-alanyl-D-alanine  (cytosol)
   Genes: contig_3_165711_164452 or contig_58_85261_84059

3. glutamine synthetase, putative, EC 6.3.1.2
   NH3 + ATP + Undecaprenyl-diphospho-N-acetylmuramoyl--N-acetylglucosamine-L-ala-D-glu-meso-2-6-diaminopimeloyl-D-ala-D-ala -> Phosphate + H+ + ADP + Undecaprenyl-diphospho-N-acetylmuramoyl-(N-acetylglucosamine)-L-alanyl-D-glutaminyl-meso-2,6-diaminopimeloyl-D-alanyl-D-alanine  (cytosol)
   Genes: contig_3_165711_164452 or contig_58_85261_84059